A KEGG organism pathway
Organism: Ralstonia pseudosolanacearum FQY_4 (Prokaryotes > Bacteria > Betaproteobacteria > Ralstonia) (part 7 of 9)
Genes are placed on KEGG's reference pathway by orthology. The organism may not use every step.

Further reactions:
* Pyruvate <=> Acetyl-CoA. Pyruvate + CoA + NAD+ <=> Acetyl-CoA + CO2 + NADH + H+ (R00209, EC 1.2.1.104). Catalysed by pyruvate dehydrogenase E1 component: F504_1740; dihydrolipoyl dehydrogenase: F504_1300, F504_1737; pyruvate dehydrogenase E2 component (dihydrolipoyllysine-residue acetyltransferase): F504_1739.
* Pyruvate <=> (R)-Lactate. (R)-Lactate + NAD+ <=> Pyruvate + NADH + H+ (R00704, EC 1.1.1.28). Catalysed by D-lactate dehydrogenase: F504_3154.
* Pyruvate <=> L-Cysteine. L-Cysteine + H2O <=> Hydrogen sulfide + Pyruvate + Ammonia (R00782, EC 4.4.1.13). Catalysed by cysteine-S-conjugate beta-lyase: F504_1697; cysteine-S-conjugate beta-lyase: F504_1549.
* L-Cystine <=> Thiocysteine. L-Cystine + H2O <=> Pyruvate + Ammonia + Thiocysteine (R02408, EC 4.4.1.13). Catalysed by cysteine-S-conjugate beta-lyase: F504_1697; cysteine-S-conjugate beta-lyase: F504_1549.
* L-Cysteate <=> 3-Sulfopyruvate. L-Cysteate + 2-Oxoglutarate <=> 3-Sulfopyruvate + L-Glutamate (R02433, EC 2.6.1.1). Catalysed by aspartate aminotransferase: F504_1067, F504_4259, F504_4728.
* Pyruvate <=> D-Alanine. D-Alanine + 2-Oxoglutarate <=> Pyruvate + D-Glutamate (R01148, EC 2.6.1.21). Catalysed by D-alanine transaminase: F504_4504.
* D-Alanine <=> D-Alanyl-D-alanine. ATP + 2 D-Alanine <=> ADP + Orthophosphate + D-Alanyl-D-alanine (R01150, EC 6.3.2.4). Catalysed by D-alanine-D-alanine ligase: F504_2770.
* Pyruvate <=> D-Alanine. D-Amino acid + Pyruvate <=> 2-Oxo acid + D-Alanine (R01344, EC 2.6.1.21). Catalysed by D-alanine transaminase: F504_4504.
* Pyruvate <=> Mercaptopyruvate. Mercaptopyruvate + Thioredoxin <=> Hydrogen sulfide + Pyruvate + Thioredoxin disulfide (R03105, EC 2.8.1.2). Catalysed by thiosulfate/3-mercaptopyruvate sulfurtransferase: F504_2185.
* 3-Sulfinylpyruvate <=> 3-Sulfino-L-alanine. 3-Sulfino-L-alanine + 2-Oxoglutarate <=> 3-Sulfinylpyruvate + L-Glutamate (R02619, EC 2.6.1.1). Catalysed by aspartate aminotransferase: F504_1067, F504_4259, F504_4728.
* L-Cysteine + [Enzyme]-cysteine <=> [Enzyme]-S-sulfanylcysteine. [Enzyme]-cysteine + L-Cysteine <=> [Enzyme]-S-sulfanylcysteine + L-Alanine (R07460, EC 2.8.1.7). Catalysed by cysteine desulfurase: iscS (F504_984).
* Mercaptopyruvate <=> L-Cysteine. L-Cysteine + 2-Oxoglutarate <=> Mercaptopyruvate + Glutamate (R00896, EC 2.6.1.1). Catalysed by aspartate aminotransferase: F504_1067, F504_4259, F504_4728.
* Phosphoenolpyruvate <=> Pyruvate. Nucleoside triphosphate + Pyruvate <=> NDP + Phosphoenolpyruvate (R02320, EC 2.7.1.40). Catalysed by pyruvate kinase: F504_4915, F504_585.
* Oxaloacetate <=> L-Aspartate. L-Aspartate + H2O + Oxygen <=> Oxaloacetate + Ammonia + Hydrogen peroxide (R00357, EC 1.4.3.16). Catalysed by L-aspartate oxidase: F504_2407, F504_4759.
* 2-Oxoglutarate <=> Succinyl-CoA. 2-Oxoglutarate + CoA + NAD+ <=> Succinyl-CoA + CO2 + NADH + H+ (R08549, EC 1.2.1.105). Catalysed by 2-oxoglutarate dehydrogenase E1 component: F504_1298, F504_4820; dihydrolipoyl dehydrogenase: F504_1300, F504_1737; 2-oxoglutarate dehydrogenase E2 component (dihydrolipoamide succinyltransferase): F504_1299.
* D-Glutamate <=> D-Glutamine. D-Glutamine + H2O <=> D-Glutamate + Ammonia (R01579, EC 3.5.1.2). Catalysed by glutaminase: F504_4640.
* Long-chain acyl-[acyl-carrier protein] <=> 5'-Methylthioadenosine. Acyl-[acyl-carrier protein] + S-Adenosyl-L-methionine <=> Acyl-carrier protein + 5'-Methylthioadenosine + N-Acyl-L-homoserine lactone (R08940, EC 2.3.1.184). Catalysed by acyl homoserine lactone synthase: F504_3331, rhiL (F504_4445).
* 5'-Methylthioadenosine <=> 5'-S-Methyl-5'-thioinosine. 5'-Methylthioadenosine + H2O <=> 5'-S-Methyl-5'-thioinosine + Ammonia (R09660, EC 3.5.4.31). Catalysed by 5-methylthioadenosine/S-adenosylhomocysteine deaminase: F504_3820.
* Succinate semialdehyde <=> 2,4-Dihydroxyhept-2-enedioate. Succinate semialdehyde + Pyruvate <=> 2,4-Dihydroxyhept-2-enedioate (R01647, EC 4.1.2.52). Catalysed by 4-hydroxy-2-oxoheptanedioate aldolase: F504_1760, F504_5083.
* 4-Hydroxybutanoic acid <=> Succinate semialdehyde. 4-Hydroxybutanoic acid + NAD+ <=> Succinate semialdehyde + NADH + H+ (R01644, EC 1.1.1.61). Catalysed by 4-hydroxybutyrate dehydrogenase: F504_1618, F504_4216.
* 2-Methylpropanoyl-CoA <=> 2-Methylprop-2-enoyl-CoA. 2-Methylpropanoyl-CoA + Acceptor <=> 2-Methylprop-2-enoyl-CoA + Reduced acceptor (R02661, EC 1.3.8.1, 1.3.8.7). Catalysed by butyryl-CoA dehydrogenase: F504_292; acyl-CoA dehydrogenase: F504_1971, F504_3542.
* 2-Methylprop-2-enoyl-CoA <=> (S)-3-Hydroxyisobutyryl-CoA. 2-Methylprop-2-enoyl-CoA + H2O <=> (S)-3-Hydroxyisobutyryl-CoA (R04224, EC 4.2.1.17). Catalysed by enoyl-CoA hydratase: F504_2800.
* (S)-3-Hydroxyisobutyrate <=> (S)-Methylmalonate semialdehyde. (S)-3-Hydroxyisobutyrate + NAD+ <=> (S)-Methylmalonate semialdehyde + NADH + H+ (R05066, EC 1.1.1.31). Catalysed by 3-hydroxyisobutyrate dehydrogenase: F504_4575.
* (S)-Methylmalonate semialdehyde <=> Propanoyl-CoA. (S)-Methylmalonate semialdehyde + CoA + NAD+ <=> Propanoyl-CoA + CO2 + NADH + H+ (R00935, EC 1.2.1.27). Catalysed by malonate-semialdehyde dehydrogenase (acetylating) / methylmalonate-semialdehyde dehydrogenase: F504_2482, F504_4142, F504_4574.
* (S)-Methylmalonate semialdehyde <=> Methylmalonate. (S)-Methylmalonate semialdehyde + NAD+ + H2O <=> Methylmalonate + NADH + H+ (R03869, EC 1.2.1.3). Catalysed by aldehyde dehydrogenase (NAD+): F504_1499, F504_2302.
* (S)-Methylmalonate semialdehyde <=> L-3-Aminoisobutanoate. L-Alanine + (S)-Methylmalonate semialdehyde <=> Pyruvate + L-3-Aminoisobutanoate (R04187, EC 2.6.1.18). Catalysed by beta-alanine--pyruvate transaminase: F504_4141.
* 2-Methylpropanoyl-CoA <=> [Dihydrolipoyllysine-residue (2-methylpropanoyl)transferase] S-(2-methylpropanoyl)dihydrolipoyllysine. 2-Methylpropanoyl-CoA + Enzyme N6-(dihydrolipoyl)lysine <=> CoA + [Dihydrolipoyllysine-residue (2-methylpropanoyl)transferase] S-(2-methylpropanoyl)dihydrolipoyllysine (R02662, EC 2.3.1.168). Catalysed by 2-oxoisovalerate dehydrogenase E2 component (dihydrolipoyl transacylase): F504_1590.
* D-Phenylalanine <=> Phenylpyruvate. D-Phenylalanine + H2O + Quinone <=> Phenylpyruvate + Ammonia + Hydroquinone (R01374, EC 1.4.5.1). Catalysed by D-amino-acid dehydrogenase: F504_2223, F504_905.
* Phenylpyruvate <=> 2-Hydroxyphenylacetate. Phenylpyruvate + Oxygen <=> 2-Hydroxyphenylacetate + CO2 (R01372, EC 1.13.11.27). Catalysed by 4-hydroxyphenylpyruvate dioxygenase: F504_3124, F504_4813.
* D-Phenylalanine <=> Phenylpyruvate. D-Phenylalanine + 2-Oxoglutarate <=> Phenylpyruvate + D-Glutamate (R01582, EC 2.6.1.21). Catalysed by D-alanine transaminase: F504_4504.
* L-Phenylalanine <=> 2-Phenylacetamide. L-Phenylalanine + Oxygen <=> 2-Phenylacetamide + CO2 + H2O (R00690, EC 1.13.12.9). Catalysed by phenylalanine 2-monooxygenase: F504_3173.
* 2,5-Dihydroxybenzoate <=> Maleylpyruvate. 2,5-Dihydroxybenzoate + Oxygen <=> Maleylpyruvate (R02656, EC 1.13.11.4). Catalysed by gentisate 1,2-dioxygenase: F504_1058, F504_1564.
* 3-Fumarylpyruvate <=> Fumarate + Pyruvate. 3-Fumarylpyruvate + H2O <=> Fumarate + Pyruvate (R01085, EC 3.7.1.20). Catalysed by fumarylpyruvate hydrolase: F504_1057, F504_404.
* L-Phenylalanine <=> 2-Phenylacetamide. L-Phenylalanine + Oxygen <=> 2-Phenylacetamide + CO2 (R00698, EC 1.11.1.21). Catalysed by catalase-peroxidase: F504_794.
* L-Phenylalanine <=> L-Tyrosine. Tetrahydrobiopterin + L-Phenylalanine + Oxygen <=> Dihydrobiopterin + L-Tyrosine + H2O (R01795, EC 1.14.16.1). Catalysed by phenylalanine-4-hydroxylase: F504_3403.
* L-Tyrosine + 3,4-Dihydroxy-L-phenylalanine <=> Dopaquinone. 3,4-Dihydroxy-L-phenylalanine + L-Tyrosine + Oxygen <=> Dopaquinone + 3,4-Dihydroxy-L-phenylalanine + H2O (R02078, EC 1.14.18.1). Catalysed by tyrosinase: F504_1861, F504_358.
* Feruloyl-CoA <=> 4-Hydroxy-3-methoxyphenyl-beta-hydroxypropanoyl-CoA. Feruloyl-CoA + H2O <=> 4-Hydroxy-3-methoxyphenyl-beta-hydroxypropanoyl-CoA (R05772, EC 4.1.2.61). Catalysed by feruloyl-CoA hydratase/lyase: F504_3664.
* 4-Hydroxy-3-methoxyphenyl-beta-hydroxypropanoyl-CoA <=> 4-Hydroxy-3-methoxy-benzaldehyde. 4-Hydroxy-3-methoxyphenyl-beta-hydroxypropanoyl-CoA <=> 4-Hydroxy-3-methoxy-benzaldehyde + Acetyl-CoA (R05773, EC 4.1.2.61). Catalysed by feruloyl-CoA hydratase/lyase: F504_3664.
* 4-Hydroxy-3-methoxy-benzaldehyde <=> Vanillate. 4-Hydroxy-3-methoxy-benzaldehyde + NAD+ + H2O <=> Vanillate + NADH + H+ (R05699, EC 1.2.1.67). Catalysed by vanillin dehydrogenase: F504_3665.
* Ferulate <=> Feruloyl-CoA. Ferulate + CoA + ATP <=> Feruloyl-CoA + Products of ATP breakdown (R05744, EC 6.2.1.34). Catalysed by trans-feruloyl-CoA synthase: F504_3666.
* 4-Coumaryl alcohol <=> p-Hydroxyphenyl lignin (R04007, EC 1.11.1.21). Catalysed by catalase-peroxidase: F504_794.
* Coniferyl alcohol <=> Guaiacyl lignin (R02596, EC 1.11.1.21). Catalysed by catalase-peroxidase: F504_794.
* Sinapyl alcohol <=> Syringyl lignin (R03919, EC 1.11.1.21). Catalysed by catalase-peroxidase: F504_794.
* Itaconate <=> Itaconyl-CoA. ATP + Itaconate + CoA <=> ADP + Orthophosphate + Itaconyl-CoA (R02404, EC 6.2.1.5). Catalysed by succinyl-CoA synthetase alpha subunit: F504_568; succinyl-CoA synthetase beta subunit: F504_567.
* Glycerone phosphate <=> Methylglyoxal. Glycerone phosphate <=> Methylglyoxal + Orthophosphate (R01016, EC 4.2.3.3). Catalysed by methylglyoxal synthase: F504_2142.
* 2-Deoxy-5-keto-D-gluconic acid 6-phosphate <=> 2-Deoxy-5-keto-D-gluconic acid. 2-Deoxy-5-keto-D-gluconic acid + ATP <=> 2-Deoxy-5-keto-D-gluconic acid 6-phosphate + ADP (R05661, EC 2.7.1.92). Catalysed by 5-dehydro-2-deoxygluconokinase: F504_1267.
* GTP <=> Guanosine 3'-diphosphate 5'-triphosphate. ATP + GTP <=> AMP + Guanosine 3'-diphosphate 5'-triphosphate (R00429, EC 2.7.6.5). Catalysed by GTP pyrophosphokinase: F504_1776; GTP diphosphokinase / guanosine-3',5'-bis(diphosphate) 3'-diphosphatase: F504_2110.
* Guanosine 3'-diphosphate 5'-triphosphate <=> Guanosine 3',5'-bis(diphosphate). Guanosine 3'-diphosphate 5'-triphosphate + H2O <=> Guanosine 3',5'-bis(diphosphate) + Orthophosphate (R03409, EC 3.6.1.11, 3.6.1.40). Catalysed by exopolyphosphatase / guanosine-5'-triphosphate,3'-diphosphate pyrophosphatase: F504_1826.
* Guanosine 3',5'-bis(diphosphate) <=> GDP. Guanosine 3',5'-bis(diphosphate) + H2O <=> GDP + Diphosphate (R00336, EC 3.1.7.2). Catalysed by GTP diphosphokinase / guanosine-3',5'-bis(diphosphate) 3'-diphosphatase: F504_2110.
* GDP <=> GTP. GTP + Pyruvate <=> GDP + Phosphoenolpyruvate (R00430, EC 2.7.1.40). Catalysed by pyruvate kinase: F504_4915, F504_585.
* Guanine <=> GMP. GMP + Diphosphate <=> Guanine + 5-Phospho-alpha-D-ribose 1-diphosphate (R01229, EC 2.4.2.8). Catalysed by hypoxanthine phosphoribosyltransferase: F504_2739.
* Xanthine <=> Xanthosine 5'-phosphate. Xanthosine 5'-phosphate + Diphosphate <=> Xanthine + 5-Phospho-alpha-D-ribose 1-diphosphate (R02142, EC 2.4.2.8). Catalysed by hypoxanthine phosphoribosyltransferase: F504_2739.
* Xanthosine 5'-phosphate <=> Xanthosine. Xanthosine 5'-phosphate + H2O <=> Xanthosine + Orthophosphate (R02719, EC 3.1.3.5). Catalysed by 5'/3'-nucleotidase: surE.
* Xanthosine <=> Xanthine. Xanthosine + Orthophosphate <=> Xanthine + alpha-D-Ribose 1-phosphate (R02297, EC 2.4.2.1). Catalysed by purine/pyrimidine-nucleoside phosphorylase: F504_2499.
* dGTP <=> dGMP. dGTP + H2O <=> dGMP + Diphosphate (R01855, EC 3.6.1.-). Catalysed by XTP/dITP diphosphohydrolase: F504_2117.
* dGTP <=> Deoxyguanosine. dGTP + H2O <=> Deoxyguanosine + Triphosphate (R01856, EC 3.1.5.1). Catalysed by dGTPase: F504_2936.
* Deoxyguanosine <=> dGMP. dGMP + H2O <=> Deoxyguanosine + Orthophosphate (R01968, EC 3.1.3.5). Catalysed by 5'/3'-nucleotidase: surE.
* GTP <=> dGTP. GTP + Formate <=> dGTP + CO2 + H2O (R11633, EC 1.1.98.6). Catalysed by ribonucleoside-triphosphate reductase (formate): F504_4241.
* Dihydrofolate <=> Folate. Dihydrofolate + NAD+ <=> Folate + NADH + H+ (R02235, EC 1.5.1.3). Catalysed by dihydrofolate reductase: F504_925.
* Folate <=> Tetrahydrofolate. Tetrahydrofolate + 2 NAD+ <=> Folate + 2 NADH + 2 H+ (R00937, EC 1.5.1.3). Catalysed by dihydrofolate reductase: F504_925.
* Tetrahydrofolate <=> 10-Formyltetrahydrofolate. 10-Formyltetrahydrofolate + H2O <=> Formate + Tetrahydrofolate (R00944, EC 3.5.1.10). Catalysed by formyltetrahydrofolate deformylase: F504_1077, F504_1872.
* Folinic acid <=> 5,10-Methenyltetrahydrofolate. ATP + Folinic acid + H+ <=> ADP + Orthophosphate + 5,10-Methenyltetrahydrofolate (R02301, EC 6.3.3.2). Catalysed by 5-formyltetrahydrofolate cyclo-ligase: F504_98.
* Tetrahydrofolate <=> 10-Formyltetrahydrofolate. L-Methionyl-tRNA + 10-Formyltetrahydrofolate <=> Tetrahydrofolate + N-Formylmethionyl-tRNA (R03940, EC 2.1.2.9). Catalysed by methionyl-tRNA formyltransferase: F504_1352, F504_81.
* Tetrahydrofolate <=> 5,10-Methenyltetrahydrofolate. 5'-Phosphoribosylglycinamide + 5,10-Methenyltetrahydrofolate + H2O <=> 5'-Phosphoribosyl-N-formylglycinamide + Tetrahydrofolate (R04326, EC 2.1.2.2). Catalysed by phosphoribosylglycinamide formyltransferase 1: F504_2415.
* Folate <=> Tetrahydrofolate. Tetrahydrofolate + 2 NADP+ <=> Folate + 2 NADPH + 2 H+ (R00940, EC 1.5.1.3). Catalysed by dihydrofolate reductase: F504_925.
* Dihydrofolate <=> Folate. Dihydrofolate + NADP+ <=> Folate + NADPH + H+ (R02236, EC 1.5.1.3). Catalysed by dihydrofolate reductase: F504_925.
* L-Methionine <=> Methanethiol. O-Acetyl-L-homoserine + Methanethiol <=> L-Methionine + Acetate (R00651, EC 2.5.1.49). Catalysed by O-acetylhomoserine (thiol)-lyase: F504_1790, F504_5053.
* Thiosulfate <=> Sulfite. Thiosulfate + Cyanide ion <=> Sulfite + Thiocyanate (R01931, EC 2.8.1.1). Catalysed by thiosulfate/3-mercaptopyruvate sulfurtransferase: F504_2185.
* Sulfite <=> Sulfate. Sulfite + H2O + 2 Ferricytochrome c <=> Sulfate + 2 Ferrocytochrome c + 2 H+ (R00528, EC 1.8.2.1). Catalysed by sulfite dehydrogenase (cytochrome) subunit A: F504_834.
* P1,P4-Bis(5'-adenosyl)tetraphosphate <=> ADP. P1,P4-Bis(5'-adenosyl)tetraphosphate + H2O <=> 2 ADP (R00125, EC 3.6.1.41). Catalysed by bis(5'-nucleosyl)-tetraphosphatase (symmetrical): F504_695.
* AMP <=> Adenine. AMP + H2O <=> Adenine + D-Ribose 5-phosphate (R00182, EC 3.2.2.4). Catalysed by AMP nucleosidase: F504_3652.
* AMP <=> Adenosine. ATP + Adenosine <=> ADP + AMP (R00185, EC 2.7.1.20). Catalysed by adenosine kinase: F504_2718.
* Adenosine <=> Adenine. Adenosine + Orthophosphate <=> Adenine + alpha-D-Ribose 1-phosphate (R01561, EC 2.4.2.1). Catalysed by purine-nucleoside/S-methyl-5'-thioadenosine phosphorylase / adenosine deaminase: F504_1708; purine/pyrimidine-nucleoside phosphorylase: F504_2499.
* AMP <=> Adenine. AMP + Diphosphate <=> Adenine + 5-Phospho-alpha-D-ribose 1-diphosphate (R00190, EC 2.4.2.7). Catalysed by adenine phosphoribosyltransferase: F504_440.
* 3',5'-Cyclic AMP <=> AMP. 3',5'-Cyclic AMP + H2O <=> AMP (R00191, EC 3.1.4.53). Catalysed by 3',5'-cyclic-AMP phosphodiesterase: F504_1595, F504_3831.
* dATP <=> dADP. dATP + Pyruvate <=> dADP + Phosphoenolpyruvate (R01138, EC 2.7.1.40). Catalysed by pyruvate kinase: F504_4915, F504_585.
* dADP <=> dAMP. ATP + dAMP <=> ADP + dADP (R01547, EC 2.7.4.3). Catalysed by adenylate kinase: F504_2479.
* dAMP <=> Deoxyadenosine. dAMP + H2O <=> Deoxyadenosine + Orthophosphate (R02088, EC 3.1.3.5). Catalysed by 5'/3'-nucleotidase: surE.
* ATP <=> dATP. ATP + Formate <=> dATP + CO2 + H2O (R11634, EC 1.1.98.6). Catalysed by ribonucleoside-triphosphate reductase (formate): F504_4241.
* Methanesulfonic acid <=> Sulfite. Methanesulfonic acid + Reduced FMN + Oxygen <=> FMN + Sulfite + H2O + Formaldehyde (R10206, EC 1.14.14.34, 1.14.14.5). Catalysed by FMN reductase: F504_1379; alkanesulfonate monooxygenase: F504_1381.
* Cob(I)yrinate a,c diamide <=> Adenosyl cobyrinate a,c diamide. Cob(I)yrinate a,c diamide + ATP <=> Adenosyl cobyrinate a,c diamide + Triphosphate (R05220, EC 2.5.1.17). Catalysed by cob(I)alamin adenosyltransferase: pduO; cob(I)alamin adenosyltransferase: F504_4609.
* 1-(5'-Phosphoribosyl)-5-amino-4-imidazolecarboxamide <=> 5-Amino-4-imidazolecarboxyamide. 1-(5'-Phosphoribosyl)-5-amino-4-imidazolecarboxamide + Diphosphate <=> 5-Amino-4-imidazolecarboxyamide + 5-Phospho-alpha-D-ribose 1-diphosphate (R04378, EC 2.4.2.7). Catalysed by adenine phosphoribosyltransferase: F504_440.
* Hypoxanthine <=> Adenine. Adenine + H2O <=> Hypoxanthine + Ammonia (R01244, EC 3.5.4.2). Catalysed by adenine deaminase: F504_2051.
* IMP <=> Hypoxanthine. IMP + Diphosphate <=> Hypoxanthine + 5-Phospho-alpha-D-ribose 1-diphosphate (R01132, EC 2.4.2.8). Catalysed by hypoxanthine phosphoribosyltransferase: F504_2739.
* Dimethylallyl diphosphate <=> tRNA containing 6-isopentenyladenosine. Dimethylallyl diphosphate + tRNA adenine <=> Diphosphate + tRNA containing 6-isopentenyladenosine (R01122, EC 2.5.1.75). Catalysed by tRNA dimethylallyltransferase: F504_2511.
* 3-Methyl-2-oxobutanoic acid <=> L-Valine. L-Valine + Pyruvate <=> 3-Methyl-2-oxobutanoic acid + L-Alanine (R01215, EC 2.6.1.66). Catalysed by alanine-synthesizing transaminase: F504_1358.
* 3-Methyl-2-oxobutanoic acid <=> [Dihydrolipoyllysine-residue (2-methylpropanoyl)transferase] S-(2-methylpropanoyl)dihydrolipoyllysine. 3-Methyl-2-oxobutanoic acid + Enzyme N6-(lipoyl)lysine <=> [Dihydrolipoyllysine-residue (2-methylpropanoyl)transferase] S-(2-methylpropanoyl)dihydrolipoyllysine + CO2 (R01701, EC 1.2.4.4). Catalysed by 2-oxoisovalerate dehydrogenase E1 component subunit alpha: F504_1592; 2-oxoisovalerate dehydrogenase E1 component subunit beta: F504_1591.
* 2-Oxobutanoate <=> 2-(alpha-Hydroxypropyl)thiamine diphosphate. 2-Oxobutanoate + Thiamin diphosphate <=> 2-(alpha-Hydroxypropyl)thiamine diphosphate + CO2 (R10996, EC 1.2.4.4). Catalysed by 2-oxoisovalerate dehydrogenase E1 component subunit alpha: F504_1592; 2-oxoisovalerate dehydrogenase E1 component subunit beta: F504_1591.
* 2-(alpha-Hydroxypropyl)thiamine diphosphate <=> Enzyme N6-(S-propyldihydrolipoyl)lysine. 2-(alpha-Hydroxypropyl)thiamine diphosphate + Enzyme N6-(lipoyl)lysine <=> Enzyme N6-(S-propyldihydrolipoyl)lysine + Thiamin diphosphate (R10997, EC 1.2.4.4). Catalysed by 2-oxoisovalerate dehydrogenase E1 component subunit alpha: F504_1592; 2-oxoisovalerate dehydrogenase E1 component subunit beta: F504_1591.
* (S)-3-Methyl-2-oxopentanoic acid <=> [Dihydrolipoyllysine-residue (2-methylpropanoyl)transferase] S-(2-methylbutanoyl)dihydrolipoyllysine. (S)-3-Methyl-2-oxopentanoic acid + Enzyme N6-(lipoyl)lysine <=> [Dihydrolipoyllysine-residue (2-methylpropanoyl)transferase] S-(2-methylbutanoyl)dihydrolipoyllysine + CO2 (R04225, EC 1.2.4.4). Catalysed by 2-oxoisovalerate dehydrogenase E1 component subunit alpha: F504_1592; 2-oxoisovalerate dehydrogenase E1 component subunit beta: F504_1591.
* (S)-2-Methylbutanoyl-CoA <=> [Dihydrolipoyllysine-residue (2-methylpropanoyl)transferase] S-(2-methylbutanoyl)dihydrolipoyllysine. (S)-2-Methylbutanoyl-CoA + Enzyme N6-(dihydrolipoyl)lysine <=> CoA + [Dihydrolipoyllysine-residue (2-methylpropanoyl)transferase] S-(2-methylbutanoyl)dihydrolipoyllysine (R03174, EC 2.3.1.168). Catalysed by 2-oxoisovalerate dehydrogenase E2 component (dihydrolipoyl transacylase): F504_1590.
* D-Fructose <=> D-Fructose 6-phosphate. ATP + D-Fructose <=> ADP + D-Fructose 6-phosphate (R00760, EC 2.7.1.4). Catalysed by fructokinase: F504_2102, F504_4777.
* D-Fructose 1-phosphate <=> Glycerone phosphate. D-Fructose 1-phosphate <=> Glycerone phosphate + D-Glyceraldehyde (R02568, EC 4.1.2.13). Catalysed by fructose-bisphosphate aldolase, class II: F504_586.
* D-Fructose 1-phosphate <=> D-Fructose 1,6-bisphosphate. ATP + D-Fructose 1-phosphate <=> ADP + D-Fructose 1,6-bisphosphate (R13203, EC 2.7.1.56). Catalysed by 1-phosphofructokinase: F504_2791.
* D-Mannose <=> D-Mannose 6-phosphate. Protein N(pi)-phospho-L-histidine + D-Mannose <=> Protein histidine + D-Mannose 6-phosphate (R02630, EC 2.7.1.191). Catalysed by mannose PTS system EIIA component: F504_368.
* D-Fructose <=> D-Fructose 1-phosphate. Protein N(pi)-phospho-L-histidine + D-Fructose <=> Protein histidine + D-Fructose 1-phosphate (R03232, EC 2.7.1.202). Catalysed by fructose PTS system EIIBC or EIIC component: F504_2792.
* alpha-D-Glucose <=> beta-D-Glucose (R01602, EC 5.1.3.3). Catalysed by aldose 1-epimerase: F504_1053, F504_2680.
* beta-D-Glucose <=> beta-D-Glucose 6-phosphate. ATP + beta-D-Glucose <=> ADP + beta-D-Glucose 6-phosphate (R01600, EC 2.7.1.2). Catalysed by glucokinase: F504_5026.
* CTP <=> CMP. CTP + H2O <=> CMP + Diphosphate (R00515, EC 3.6.1.-). Catalysed by nucleoside triphosphate pyrophosphatase: F504_2153.
* CMP <=> Cytidine. CMP + H2O <=> Cytidine + Orthophosphate (R00511, EC 3.1.3.5). Catalysed by 5'/3'-nucleotidase: surE.
* Uracil <=> Cytosine. Cytosine + H2O <=> Uracil + Ammonia (R00974, EC 3.5.4.1). Catalysed by cytosine/creatinine deaminase: F504_1747.
* Cytidine <=> Cytosine. Cytidine + Orthophosphate <=> Cytosine + alpha-D-Ribose 1-phosphate (R02296, EC 2.4.2.2). Catalysed by purine/pyrimidine-nucleoside phosphorylase: F504_2499.
* CDP <=> CMP. ATP + CMP <=> ADP + CDP (R00512, EC 2.7.4.25). Catalysed by CMP/dCMP kinase: F504_885.
* dCTP <=> dUTP. dCTP + H2O <=> dUTP + Ammonia (R02325, EC 3.5.4.13). Catalysed by dCTP deaminase: F504_2326.
* dUDP <=> dUMP. ATP + dUMP <=> ADP + dUDP (R02098, EC 2.7.4.9). Catalysed by dTMP kinase: F504_1606.
* dUTP <=> UTP. UTP + Formate <=> dUTP + CO2 + H2O (R11635, EC 1.1.98.6). Catalysed by ribonucleoside-triphosphate reductase (formate): F504_4241.
* CTP <=> dCTP. CTP + Formate <=> dCTP + CO2 + H2O (R11636, EC 1.1.98.6). Catalysed by ribonucleoside-triphosphate reductase (formate): F504_4241.
* (S)-5-Amino-3-oxohexanoic acid <=> L-3-Aminobutyryl-CoA. (S)-5-Amino-3-oxohexanoic acid + Acetyl-CoA <=> L-3-Aminobutyryl-CoA + Acetoacetate (R10564, EC 2.3.1.247). Catalysed by 3-keto-5-aminohexanoate cleavage enzyme: F504_92.
* D-Lysine <=> 6-Amino-2-oxohexanoate. D-Lysine + 2-Oxo acid <=> 6-Amino-2-oxohexanoate + D-Amino acid (R02851, EC 2.6.1.21). Catalysed by D-alanine transaminase: F504_4504.
* L-Pipecolate <=> Delta1-Piperideine-2-carboxylate. L-Pipecolate + NAD+ <=> Delta1-Piperideine-2-carboxylate + NADH + H+ (R02201, EC 1.5.1.1). Catalysed by 1-piperideine-2-carboxylate/1-pyrroline-2-carboxylate reductase [NAD(P)H]: F504_3400.
* D-Serine <=> Pyruvate. D-Serine <=> Pyruvate + Ammonia (R00221, EC 4.3.1.18). Catalysed by D-serine dehydratase: F504_4681.
* L-Serine <=> Dehydroalanine. L-Serine <=> Dehydroalanine + H2O (R00590, EC 4.3.1.17). Catalysed by L-serine dehydratase: F504_3343.
* L-Serine <=> 5,10-Methylenetetrahydromethanopterin. L-Serine + 5,6,7,8-Tetrahydromethanopterin <=> 5,10-Methylenetetrahydromethanopterin + Glycine + H2O (R09099, EC 2.1.2.1). Catalysed by glycine hydroxymethyltransferase: F504_747.
* D-Glycerate <=> 2-Hydroxy-3-oxopropanoate. D-Glycerate + NAD+ <=> 2-Hydroxy-3-oxopropanoate + NADH + H+ (R01745, EC 1.1.1.60). Catalysed by 2-hydroxy-3-oxopropionate reductase: F504_2388, F504_3328.
* D-Glycerate <=> 2-Hydroxy-3-oxopropanoate. D-Glycerate + NADP+ <=> 2-Hydroxy-3-oxopropanoate + NADPH + H+ (R01747, EC 1.1.1.60). Catalysed by 2-hydroxy-3-oxopropionate reductase: F504_2388, F504_3328.
* Chitin <=> N-Acetyl-D-glucosamine. Chitin + H2O <=> N-Acetyl-D-glucosamine + Chitin (R01206, EC 3.2.1.14). Catalysed by chitinase: F504_3716.
* N-Acetyl-D-glucosamine <=> N-Acetyl-alpha-D-glucosamine 1-phosphate. N-Acetyl-D-glucosamine + ATP <=> N-Acetyl-alpha-D-glucosamine 1-phosphate + ADP (R08968, EC 2.7.1.162, 2.7.1.-). Catalysed by N-acetylmuramate 1-kinase: F504_545.
* Chitin <=> Chitobiose. Chitin + H2O <=> Chitobiose + Chitin (R02334, EC 3.2.1.14). Catalysed by chitinase: F504_3716.
* Chitobiose <=> N-Acetyl-D-glucosamine. Chitobiose + H2O <=> 2 N-Acetyl-D-glucosamine (R00022, EC 3.2.1.52). Catalysed by beta-N-acetylhexosaminidase: F504_1036, F504_788.
* Uroporphyrinogen I <=> Coproporphyrinogen I. Uroporphyrinogen I <=> Coproporphyrinogen I + 4 CO2 (R04972, EC 4.1.1.37). Catalysed by uroporphyrinogen decarboxylase: F504_3350.
* Protoporphyrin <=> Magnesium protoporphyrin. ATP + Protoporphyrin + Magnesium cation + H2O <=> ADP + Orthophosphate + Magnesium protoporphyrin + 2 H+ (R03877, EC 6.6.1.1). Catalysed by magnesium chelatase subunit D: F504_4600.
* Heme <=> Heme O. Heme + H2O + trans,trans-Farnesyl diphosphate <=> Heme O + Diphosphate (R07411, EC 2.5.1.141). Catalysed by heme o synthase: F504_393.
* Heme O <=> Heme A. Heme O + H2O + 2 Acceptor <=> Heme A + 2 Reduced acceptor (R07412, EC 1.17.99.9). Catalysed by heme a synthase: F504_392.
* L-Proline <=> 1-Pyrroline-2-carboxylate. L-Proline + NAD+ <=> 1-Pyrroline-2-carboxylate + NADH + H+ (R01246, EC 1.5.1.1). Catalysed by 1-piperideine-2-carboxylate/1-pyrroline-2-carboxylate reductase [NAD(P)H]: F504_3400.
* L-Proline <=> 1-Pyrroline-2-carboxylate. L-Proline + NADP+ <=> 1-Pyrroline-2-carboxylate + NADPH + H+ (R01249, EC 1.5.1.1). Catalysed by 1-piperideine-2-carboxylate/1-pyrroline-2-carboxylate reductase [NAD(P)H]: F504_3400.
* L-Proline <=> Hydroxyproline. L-Proline + 2-Oxoglutarate + Oxygen <=> Hydroxyproline + Succinate + CO2 (R01252, EC 1.14.11.2). Catalysed by prolyl 4-hydroxylase: F504_2741.
* Hydroxyproline <=> L-1-Pyrroline-3-hydroxy-5-carboxylate. Hydroxyproline + NAD+ <=> L-1-Pyrroline-3-hydroxy-5-carboxylate + NADH + H+ (R03291, EC 1.5.1.2). Catalysed by pyrroline-5-carboxylate reductase: F504_2586.
* Hydroxyproline <=> L-1-Pyrroline-3-hydroxy-5-carboxylate. Hydroxyproline + NADP+ <=> L-1-Pyrroline-3-hydroxy-5-carboxylate + NADPH + H+ (R03293, EC 1.5.1.2). Catalysed by pyrroline-5-carboxylate reductase: F504_2586.
* alpha-D-Ribose 1-phosphate <=> D-Ribose 5-phosphate (R01057, EC 5.4.2.2). Catalysed by phosphomannomutase / phosphoglucomutase: F504_707.
* UMP <=> UTP. UTP + H2O <=> UMP + Diphosphate (R00662, EC 3.6.1.-). Catalysed by nucleoside triphosphate pyrophosphatase: F504_2153.
* UMP <=> Uridine. UMP + H2O <=> Uridine + Orthophosphate (R00963, EC 3.1.3.5). Catalysed by 5'/3'-nucleotidase: surE.
* UMP <=> Uracil. UMP + Diphosphate <=> Uracil + 5-Phospho-alpha-D-ribose 1-diphosphate (R00966, EC 2.4.2.9). Catalysed by uracil phosphoribosyltransferase: F504_2145; pyrimidine operon attenuation protein / uracil phosphoribosyltransferase: F504_691.
* Thiamin diphosphate <=> Thiamin monophosphate. Thiamin diphosphate + H2O <=> Thiamin monophosphate + Orthophosphate (R00615, EC 3.6.1.-). Catalysed by ribosome biogenesis GTPase / thiamine phosphate phosphatase: engC.
* Thiamin diphosphate <=> Thiamin triphosphate. Thiamin diphosphate + ADP <=> Thiamin triphosphate + AMP (R11319, EC 2.7.4.3). Catalysed by adenylate kinase: F504_2479.
* 1-Phosphatidyl-D-myo-inositol <=> Inositol 1-phosphate. 1-Phosphatidyl-D-myo-inositol + H2O <=> Inositol 1-phosphate + 1,2-Diacyl-sn-glycerol (R03332, EC 3.1.4.3). Catalysed by phospholipase C: F504_340.
* Inositol 1-phosphate <=> myo-Inositol. Inositol 1-phosphate + H2O <=> myo-Inositol + Orthophosphate (R01185, EC 3.1.3.25). Catalysed by myo-inositol-1(or 4)-monophosphatase: F504_1187.
* myo-Inositol <=> 2,4,6/3,5-Pentahydroxycyclohexanone. myo-Inositol + NAD+ <=> 2,4,6/3,5-Pentahydroxycyclohexanone + NADH + H+ (R01183, EC 1.1.1.18). Catalysed by myo-inositol 2-dehydrogenase / D-chiro-inositol 1-dehydrogenase: F504_1274.
* 2,4,6/3,5-Pentahydroxycyclohexanone <=> 3D-3,5/4-Trihydroxycyclohexane-1,2-dione. 2,4,6/3,5-Pentahydroxycyclohexanone <=> 3D-3,5/4-Trihydroxycyclohexane-1,2-dione + H2O (R02782, EC 4.2.1.44). Catalysed by inosose dehydratase: F504_1265, F504_1275.
* 3D-3,5/4-Trihydroxycyclohexane-1,2-dione <=> 5-Deoxy-D-glucuronate. 3D-3,5/4-Trihydroxycyclohexane-1,2-dione + H2O <=> 5-Deoxy-D-glucuronate (R08603, EC 3.7.1.22). Catalysed by 3D-(3,5/4)-trihydroxycyclohexane-1,2-dione acylhydrolase (decyclizing): F504_1266.
* 5-Deoxy-D-glucuronate <=> 2-Deoxy-5-keto-D-gluconic acid (R08503, EC 5.3.1.30). Catalysed by 5-deoxy-glucuronate isomerase: F504_1264.
* Menaquinone <=> Menaquinol. Menaquinone + H+ + NADH <=> Menaquinol + NAD+ (R02964, EC 1.6.5.2). Catalysed by NAD(P)H dehydrogenase (quinone): wrbA (F504_1794), wrbA (F504_2165); NAD(P)H dehydrogenase (quinone): F504_4374.
* 4-Hydroxybenzoate <=> 4-Hydroxybenzaldehyde. 4-Hydroxybenzaldehyde + NAD+ + H2O <=> 4-Hydroxybenzoate + NADH + H+ (R01293, EC 1.2.1.28). Catalysed by benzaldehyde dehydrogenase (NAD): F504_3669.

This pathway is Metabolic pathways - Ralstonia pseudosolanacearum FQY_4.
KEGG pathway rse01100
